One subsystem of SRR9206150.asm1 (Gibbons-Lab/2021_microbiome_course_data), a genome-scale metabolic model of an organism or community that the file does not name: 8 reactions and 5 genes.
The model file names no subsystems; reactions are grouped by the subsystem or pathway that their identifiers have in BiGG, VMH, KEGG or MetaCyc, so a group may be only a fragment of its pathway.

- Acetate + ATP => Acetyl adenylate + Diphosphate in the cytosol. Acetate CoA ligase AMP-forming, encoded by k141_90_259.
- Acetyl adenylate + Coenzyme A <=> Acetyl-CoA + AMP in the cytosol. Acetyl adenylate CoA ligase AMP-forming, encoded by k141_90_259.
- D-Glucose <=> Beta-D-Glucose in the cytosol. Alpha-D-Glucose 1-epimerase, no gene assigned.
- ATP + Beta-D-Glucose => ADP + Beta D glucose 6 phosphate + H+ in the cytosol. ATP D-glucose 6-phosphotransferase, encoded by k141_38_7.
- ATP + D-Gluconate => 6-Phospho-D-gluconate + ADP + H+ in the cytosol. Gluconokinase, encoded by k141_90_149.
- Alpha D-glucose <=> D-Glucose in the cytosol. Aldose 1-epimerase (EC 5.1.3.3), encoded by k141_74_171. MetaNetX MNXR137960.
- ATP + D-Glucose => ADP + D-Glucose 6-phosphate + H+ in the cytosol. Hexokinase (D-glucose:ATP), encoded by k141_38_7.
- ATP + D-Ribose => ADP + Alpha-D-Ribose 5-phosphate + H+ in the cytosol. Ribokinase reversible, encoded by k141_83_44.

Subsystem: Carbohydrate Metabolism